One subsystem of 376_genome (pavan-kumar-s/community_modelling), a genome-scale metabolic model of an organism or community that the file does not name: 40 reactions and 9 genes.

1. Butyryl-[acyl-carrier protein]:malonyl-CoA C-acyltransferase(decarboxylating, oxoacyl- and enoyl-reducing), EC 2.3.1.86
   H+ + NADH + But-2-enoyl-[acyl-carrier protein] => NAD + Butyryl-ACP  (cytosol)
   Genes: NODE_8_175682_177280

2. butyryl-[acyl-carrier protein]:malonyl-[acyl-carrier-protein] C-acyltransferase (decarboxylating), EC 2.3.1.86
   H+ + Butyryl-ACP + Malonyl-acyl-carrierprotein- => CO2 + 3-Oxohexanoyl-[acp] + ACP  (cytosol)
   Genes: NODE_8_175682_177280 or NODE_1_840636_839386 or NODE_10_102684_103895 or NODE_12_46972_45974 or NODE_4_289058_290056

3. (3R)-3-Hydroxyhexanoyl-[acyl-carrier-protein]:NADP+ oxidoreductase, EC 2.3.1.86
   NADP + D-3-Hydroxyhexanoyl-[acp] <=> H+ + NADPH + 3-Oxohexanoyl-[acp]  (cytosol)
   Genes: NODE_8_175682_177280 or NODE_1_1380870_1381604

4. acetyl-CoA:[acyl-carrier-protein] S-acetyltransferase, EC 2.3.1.86
   Acetyl-CoA + ACP <=> CoA + Acetyl-ACP  (cytosol)
   Genes: NODE_12_46972_45974 or NODE_4_289058_290056 or NODE_8_175682_177280

5. Acyl-[acyl-carrier-protein]:malonyl-[acyl-carrier-protein] C-acyltransferase (decarboxylating), EC 2.3.1.86
   H+ + Malonyl-acyl-carrierprotein- + Acetyl-ACP => CO2 + Acetoacetyl-ACP + ACP  (cytosol)
   Genes: NODE_8_175682_177280 or NODE_1_840636_839386 or NODE_10_102684_103895 or NODE_12_46972_45974 or NODE_4_289058_290056

6. (3R)-3-Hydroxybutanoyl-[acyl-carrier protein]:NADP+ oxidoreductase, EC 2.3.1.86
   NADP + (R)-3-Hydroxybutanoyl-[acyl-carrier protein] <=> H+ + NADPH + Acetoacetyl-ACP  (cytosol)
   Genes: NODE_8_175682_177280 or NODE_1_1380870_1381604

7. Malonyl-CoA:[acyl-carrier-protein] S-malonyltransferase, EC 2.3.1.86
   Malonyl-CoA + ACP => CoA + Malonyl-acyl-carrierprotein-  (cytosol)
   Genes: NODE_8_175682_177280 or NODE_3_86713_87564

8. Octanoyl-[acyl-carrier protein]:malonyl-[acyl-carrier-protein] C-acyltransferase (decarboxylating), EC 2.3.1.86
   H+ + Octanoyl-ACP + Malonyl-acyl-carrierprotein- => CO2 + 3-oxodecanoyl-acp + ACP  (cytosol)
   Genes: NODE_8_175682_177280 or NODE_1_840636_839386 or NODE_10_102684_103895 or NODE_12_46972_45974 or NODE_4_289058_290056

9. (3R)-3-Hydroxydecanoyl-[acyl-carrier-protein]:NADP+ oxidoreductase, EC 2.3.1.86
   H+ + NADPH + 3-oxodecanoyl-acp => NADP + (R)-3-Hydroxydecanoyl-[acyl-carrier protein]  (cytosol)
   Genes: NODE_8_175682_177280 or NODE_1_1380870_1381604

10. (3R)-3-Hydroxybutanoyl-[acyl-carrier-protein] hydro-lyase, EC 4.2.1.59, 4.2.1.58, 4.2.1.60, 4.2.1.61
   (R)-3-Hydroxydecanoyl-[acyl-carrier protein] <=> H2O + (2E)-Decenoyl-[acp]  (cytosol)
   Genes: NODE_8_175682_177280 or NODE_2_903050_904432

11. Decanoyl-[acyl-carrier protein]:malonyl-CoA C-acyltransferase(decarboxylating, oxoacyl- and enoyl-reducing), EC 2.3.1.86
   H+ + NADH + (2E)-Decenoyl-[acp] => NAD + Decanoyl-ACP  (cytosol)
   Genes: NODE_8_175682_177280

12. Decanoyl-[acyl-carrier protein]:malonyl-[acyl-carrier-protein] C-acyltransferase (decarboxylating), EC 2.3.1.86
   H+ + Decanoyl-ACP + Malonyl-acyl-carrierprotein- => CO2 + 3-oxododecanoyl-acp + ACP  (cytosol)
   Genes: NODE_8_175682_177280 or NODE_1_840636_839386 or NODE_10_102684_103895 or NODE_12_46972_45974 or NODE_4_289058_290056

13. (3R)-3-Hydroxydodecanoyl-[acyl-carrier-protein]:NADP+ oxidoreductase, EC 2.3.1.86
   NADP + D-3-Hydroxydodecanoyl-[acp] <=> H+ + NADPH + 3-oxododecanoyl-acp  (cytosol)
   Genes: NODE_8_175682_177280 or NODE_1_1380870_1381604

14. fatty-acyl-ACP hydrolase, EC 3.1.2.14
   H2O + Decanoyl-ACP => H+ + ACP + Decanoate  (cytosol)

15. Decanoyl-[acyl-carrier protein]:malonyl-CoA C-acyltransferase(decarboxylating, oxoacyl- and enoyl-reducing and thioester-hydrolysing), EC 2.3.1.86, 2.3.1.85
   H+ + NADPH + (2E)-Decenoyl-[acp] => NADP + Decanoyl-ACP  (cytosol)
   Genes: NODE_8_175682_177280

16. Tetradecanoyl-[acyl-carrier protein]:malonyl-[acyl-carrier-protein] C-acyltransferase (decarboxylating), EC 2.3.1.86
   H+ + Myristoyl-ACP + Malonyl-acyl-carrierprotein- => CO2 + 3-oxohexadecanoyl-acp + ACP  (cytosol)
   Genes: NODE_8_175682_177280 or NODE_1_840636_839386 or NODE_10_102684_103895 or NODE_12_46972_45974 or NODE_4_289058_290056

17. (3R)-3-Hydroxypalmitoyl-[acyl-carrier-protein]:NADP+ oxidoreductase, EC 2.3.1.86
   NADP + R-3-hydroxypalmitoyl-acyl-carrierprotein- <=> H+ + NADPH + 3-oxohexadecanoyl-acp  (cytosol)
   Genes: NODE_8_175682_177280 or NODE_1_1380870_1381604

18. dodecanoyl-[acyl-carrier-protein]:malonyl-[acyl-carrier-protein] C-acyltransferase (decarboxylating), EC 2.3.1.86
   H+ + Dodecanoyl-ACP + Malonyl-acyl-carrierprotein- => CO2 + 3-oxotetradecanoyl-acp + ACP  (cytosol)
   Genes: NODE_8_175682_177280 or NODE_1_840636_839386 or NODE_10_102684_103895 or NODE_12_46972_45974 or NODE_4_289058_290056

19. (3R)-3-Hydroxytetradecanoyl-[acyl-carrier-protein]:NADP+ oxidoreductase, EC 2.3.1.86
   NADP + HMA <=> H+ + NADPH + 3-oxotetradecanoyl-acp  (cytosol)
   Genes: NODE_8_175682_177280 or NODE_1_1380870_1381604

20. hexanoyl-[acyl-carrier protein]:malonyl-[acyl-carrier-protein] C-acyltransferase (decarboxylating), EC 2.3.1.86
   H+ + Hexanoyl-ACP + Malonyl-acyl-carrierprotein- => CO2 + 3-oxooctanoyl-acp + ACP  (cytosol)
   Genes: NODE_8_175682_177280 or NODE_1_840636_839386 or NODE_10_102684_103895 or NODE_12_46972_45974 or NODE_4_289058_290056

21. (3R)-3-Hydroxyoctanoyl-[acyl-carrier-protein]:NADP+ oxidoreductase, EC 2.3.1.86
   NADP + (R)-3-Hydroxyoctanoyl-[acyl-carrier protein] <=> H+ + NADPH + 3-oxooctanoyl-acp  (cytosol)
   Genes: NODE_8_175682_177280 or NODE_1_1380870_1381604

22. Dodecanoyl-[acyl-carrier protein]:malonyl-CoA C-acyltransferase(decarboxylating, oxoacyl- and enoyl-reducing), EC 2.3.1.86
   H+ + NADH + (2E)-Dodecenoyl-[acp] => NAD + Dodecanoyl-ACP  (cytosol)
   Genes: NODE_8_175682_177280

23. Dodecanoyl-[acyl-carrier-protein] hydrolase, EC 3.1.2.21
   H2O + Dodecanoyl-ACP => H+ + ACP + ddca  (cytosol)
   Genes: NODE_4_305939_303795

24. (3R)-3-Hydroxybutanoyl-[acyl-carrier-protein] hydro-lyase, EC 4.2.1.59, 4.2.1.58, 4.2.1.60, 4.2.1.61
   D-3-Hydroxyhexanoyl-[acp] <=> H2O + (2E)-Hexenoyl-[acp]  (cytosol)
   Genes: NODE_8_175682_177280 or NODE_2_903050_904432

25. Hexanoyl-[acyl-carrier protein]:malonyl-CoA C-acyltransferase(decarboxylating, oxoacyl- and enoyl-reducing), EC 2.3.1.86
   H+ + NADH + (2E)-Hexenoyl-[acp] => NAD + Hexanoyl-ACP  (cytosol)
   Genes: NODE_8_175682_177280

26. Hexanoyl-[acyl-carrier protein]:oxoacyl- and enoyl-reducing and thioester-hydrolysing), EC 2.3.1.86, 2.3.1.85
   H+ + NADPH + (2E)-Hexenoyl-[acp] => NADP + Hexanoyl-ACP  (cytosol)
   Genes: NODE_8_175682_177280

27. (3R)-3-Hydroxypalmitoyl-[acyl-carrier-protein] hydro-lyase, EC 4.2.1.59, 4.2.1.58, 4.2.1.60, 4.2.1.61
   R-3-hydroxypalmitoyl-acyl-carrierprotein- <=> H2O + (2E)-Hexadecenoyl-[acp]  (cytosol)
   Genes: NODE_8_175682_177280 or NODE_2_903050_904432

28. Hexadecanoyl-[acyl-carrier protein]:malonyl-CoA C-acyltransferase(decarboxylating, oxoacyl- and enoyl-reducing), EC 2.3.1.86
   H+ + NADH + (2E)-Hexadecenoyl-[acp] => NAD + hexadecanoyl-acp  (cytosol)
   Genes: NODE_8_175682_177280

29. Hexadecanoyl-[acyl-carrier protein:malonyl-CoA C-acyltransferase(decarboxylating, oxoacyl- and enoyl-reducing and thioester-hydrolysing), EC 2.3.1.86, 2.3.1.85
   H+ + NADPH + (2E)-Hexadecenoyl-[acp] => NADP + hexadecanoyl-acp  (cytosol)
   Genes: NODE_8_175682_177280

30. (3R)-3-Hydroxybutanoyl-[acyl-carrier-protein] hydro-lyase, EC 4.2.1.59, 4.2.1.58, 4.2.1.60, 4.2.1.61
   (R)-3-Hydroxyoctanoyl-[acyl-carrier protein] => H2O + (2E)-Octenoyl-[acp]  (cytosol)
   Genes: NODE_8_175682_177280 or NODE_2_903050_904432

31. Octanoyl-[acyl-carrier protein]:malonyl-CoA C-acyltransferase(decarboxylating, oxoacyl- and enoyl-reducing), EC 2.3.1.86
   H+ + NADH + (2E)-Octenoyl-[acp] => NAD + Octanoyl-ACP  (cytosol)
   Genes: NODE_8_175682_177280

32. fatty-acyl-ACP hydrolase, EC 3.1.2.14
   H2O + Octanoyl-ACP => H+ + ACP + octanoate  (cytosol)

33. Octanoyl-[acyl-carrier protein]:malonyl-CoA C-acyltransferase(decarboxylating, oxoacyl- and enoyl-reducing and thioester-hydrolysing), EC 2.3.1.86, 2.3.1.85
   H+ + NADPH + (2E)-Octenoyl-[acp] => NADP + Octanoyl-ACP  (cytosol)
   Genes: NODE_8_175682_177280

34. (3R)-3-Hydroxypalmitoyl-[acyl-carrier-protein] hydro-lyase, EC 4.2.1.59, 4.2.1.58, 4.2.1.60, 4.2.1.61
   HMA <=> H2O + (2E)-Tetradecenoyl-[acp]  (cytosol)
   Genes: NODE_8_175682_177280 or NODE_2_903050_904432

35. Tetradecanoyl-[acyl-carrier protein]:malonyl-CoA C-acyltransferase(decarboxylating, oxoacyl- and enoyl-reducing), EC 2.3.1.86
   H+ + NADH + (2E)-Tetradecenoyl-[acp] => NAD + Myristoyl-ACP  (cytosol)
   Genes: NODE_8_175682_177280

36. fatty-acyl-ACP hydrolase, EC 3.1.2.14
   H2O + Myristoyl-ACP => H+ + ACP + Myristic acid  (cytosol)

37. Tetradecanoyl-[acyl-carrier protein]:malonyl-CoA C-acyltransferase(decarboxylating, oxoacyl- and enoyl-reducing and thioester-hydrolysing), EC 2.3.1.86, 2.3.1.85
   H+ + NADPH + (2E)-Tetradecenoyl-[acp] => NADP + Myristoyl-ACP  (cytosol)
   Genes: NODE_8_175682_177280

38. Dodecanoyl-[acyl-carrier protein]: malonyl-CoA C-acyltransferase(decarboxylating, oxoacyl- and enoyl-reducing and thioester-hydrolysing), EC 2.3.1.86, 2.3.1.85
   H+ + NADPH + (2E)-Dodecenoyl-[acp] => NADP + Dodecanoyl-ACP  (cytosol)
   Genes: NODE_8_175682_177280

39. fatty-acyl-ACP hydrolase, EC 3.1.2.14
   H2O + Octadecanoyl-ACP => H+ + ACP + ocdca  (cytosol)

40. RXN-9548, EC 3.1.2.14
   H2O + Stearoyl-[acyl-carrier protein] => H+ + ACP + ocdca  (cytosol)

Genes: NODE_8_175682_177280, NODE_2_903050_904432, NODE_1_1380870_1381604, NODE_1_840636_839386, NODE_10_102684_103895, NODE_12_46972_45974, NODE_4_289058_290056, NODE_3_86713_87564, NODE_4_305939_303795

Subsystem: palmitate biosynthesis I (type I fatty acid synthase)